LPL_RA1 (Devlin-Moyer/macaw): genome-scale metabolic model of Lactiplantibacillus plantarum WCFS1
File LPL_RA1.mat in the GitHub repository Devlin-Moyer/macaw.
Automatically generated from KEGG database

The model has 899 reactions, 1020 metabolites and 603 genes. Metabolites by compartment: system 1020.

Subsystems (reactions, genes):
- Reactions with no subsystem: 85, 114
- Purine metabolism: 62, 52
- Pyrimidine metabolism: 50, 32
- Fatty acid biosynthesis: 43, 21
- Glycolysis / Gluconeogenesis: 30, 55
- Cysteine and methionine metabolism: 29, 28
- Pentose phosphate pathway: 23, 29
- Starch and sucrose metabolism: 22, 59
- Galactose metabolism: 22, 28
- Aminoacyl-tRNA biosynthesis: 22, 25
- Phenylalanine, tyrosine and tryptophan biosynthesis: 20, 17
- Amino sugar and nucleotide sugar metabolism: 19, 23
- Fructose and mannose metabolism: 19, 26
- Glycine, serine and threonine metabolism: 18, 29
- Arginine biosynthesis: 18, 22
- Pentose and glucuronate interconversions: 17, 14
- Tyrosine metabolism: 17, 10
- Valine, leucine and isoleucine degradation: 17, 9
- Folate biosynthesis: 12, 9
- Lysine biosynthesis: 12, 16
- Thiamine metabolism: 12, 11
- Glycerolipid metabolism: 11, 16
- Histidine metabolism: 11, 15
- Pantothenate and CoA biosynthesis: 10, 7
- Nicotinate and nicotinamide metabolism: 10, 11
- Pyruvate metabolism: 10, 15
- Arginine and proline metabolism: 10, 6
- Ubiquinone and other terpenoid-quinone biosynthesis: 10, 10
- Terpenoid backbone biosynthesis: 10, 9
- Carotenoid biosynthesis: 10, 2
- Glyoxylate and dicarboxylate metabolism: 9, 13
- Riboflavin metabolism: 9, 15
- Alanine, aspartate and glutamate metabolism: 9, 10
- Propanoate metabolism: 9, 17
- Biotin metabolism: 9, 12
- Selenocompound metabolism: 9, 11
- Phenylalanine metabolism: 8, 15
- Glycerophospholipid metabolism: 8, 7
- Butanoate metabolism: 8, 13
- Inositol phosphate metabolism: 7, 8
- Drug metabolism - other enzymes: 7, 6
- Chloroalkane and chloroalkene degradation: 6, 7
- Peptidoglycan biosynthesis: 6, 4
- Drug metabolism - cytochrome P450: 6, 3
- Porphyrin and chlorophyll metabolism: 5, 4
- One carbon pool by folate: 5, 4
- Streptomycin biosynthesis: 5, 8
- Cyanoamino acid metabolism: 5, 1
- Monobactam biosynthesis: 5, 5
- Taurine and hypotaurine metabolism: 4, 5
- Citrate cycle (TCA cycle): 4, 11
- beta-Alanine metabolism: 4, 5
- Nitrogen metabolism: 4, 12
- Benzoate degradation: 4, 6
- Primary bile acid biosynthesis: 4, 4
- Steroid hormone biosynthesis: 4, 6
- Glutathione metabolism: 3, 5
- D-Glutamine and D-glutamate metabolism: 3, 3
- D-Alanine metabolism: 3, 4
- Phosphonate and phosphinate metabolism: 3, 3
- Methane metabolism: 3, 4
- Carbon fixation in photosynthetic organisms: 3, 6
- Lysine degradation: 3, 3
- Tryptophan metabolism: 3, 2
- Phenylpropanoid biosynthesis: 3, 2
- Xylene degradation: 3, 1
- Lipoic acid metabolism: 3, 2
- Nitrotoluene degradation: 3, 2
- Polyketide sugar unit biosynthesis: 3, 3
- Valine, leucine and isoleucine biosynthesis: 2, 1
- Sulfur metabolism: 2, 4
- Ascorbate and aldarate metabolism: 2, 3
- Sphingolipid metabolism: 2, 2
- Penicillin and cephalosporin biosynthesis: 2, 2
- Vitamin B6 metabolism: 2, 2
- Naphthalene degradation: 2, 5
- Metabolism of xenobiotics by cytochrome P450: 2, 3
- Microbial metabolism in diverse environments: 1, 1
- Steroid biosynthesis: 1, 1
- Zeatin biosynthesis: 1, 1
- Biosynthesis of amino acids: 1, 1
- Toluene degradation: 1, 1
- Synthesis and degradation of ketone bodies: 1, 1
- Fatty acid degradation: 1, 6
- Retinol metabolism: 1, 2
- Aminobenzoate degradation: 1, 1
- Geraniol degradation: 1, 2
- Glycosphingolipid biosynthesis - globo and isoglobo series: 1, 1
- Limonene and pinene degradation: 1, 1
- Biosynthesis of ansamycins: 1, 3
- Biosynthesis of siderophore group nonribosomal peptides: 1, 2
- Biosynthesis of unsaturated fatty acids: 1, 7
- Insect hormone biosynthesis: 1, 1
- Biosynthesis of secondary metabolites: 1, 6
- Steroid degradation: 1, 1
- Biosynthesis of antibiotics: 1, 4
- Biosynthesis of enediyne antibiotics: 1, 1